Metabolic pathways - Leifsonia sp. PS1209 (part 2 of 5)
KEGG pathway leif01100
Organism: Leifsonia sp. PS1209 (Prokaryotes > Bacteria > Actinomycetota > Leifsonia)
Genes are placed on KEGG's reference pathway by orthology. The organism may not use every step.
Only part of this genome's gene assignments is listed here.

Ornithine-ammonia cycle (module M00978, complete in this genome)
3) Carbamoyl phosphate <=> L-Citrulline. Carbamoyl phosphate + L-Ornithine <=> Orthophosphate + L-Citrulline (R01398, EC 2.1.3.3). Catalysed by ornithine carbamoyltransferase: argF (HF024_05720).
4) L-Citrulline <=> N-(L-Arginino)succinate. Reaction R01954.
5) N-(L-Arginino)succinate <=> L-Arginine. N-(L-Arginino)succinate <=> Fumarate + L-Arginine (R01086, EC 4.3.2.1). Catalysed by argininosuccinate lyase: argH (HF024_05730).
6) L-Arginine <=> CO2 + Ammonia. L-Arginine + 2 H2O <=> L-Ornithine + CO2 + 2 Ammonia (R13308, EC 3.5.3.27). Catalysed by arginine dihydrolase: HF024_01290.

GABA (gamma-Aminobutyrate) shunt (module M00027, complete in this genome)
1) L-Glutamate <=> 4-Aminobutanoate. L-Glutamate <=> 4-Aminobutanoate + CO2 (R00261, EC 4.1.1.15). Catalysed by glutamate decarboxylase: HF024_00610.
2) 4-Aminobutanoate <=> Succinate semialdehyde. 4-Aminobutanoate + 2-Oxoglutarate <=> Succinate semialdehyde + L-Glutamate (R01648, EC 2.6.1.19). Catalysed by 4-aminobutyrate aminotransferase / (S)-3-amino-2-methylpropionate transaminase / 5-aminovalerate transaminase: gabT (HF024_03150), gabT (HF024_06805), HF024_06835.
3) Succinate semialdehyde <=> Succinate. Succinate semialdehyde + NAD+ + H2O <=> Succinate + NADH + H+ (R00713, EC 1.2.1.16). Catalysed by succinate-semialdehyde dehydrogenase / glutarate-semialdehyde dehydrogenase: HF024_03115, HF024_03155, HF024_04705, HF024_16165. Alternatively: Succinate semialdehyde + NADP+ + H2O <=> Succinate + NADPH + H+ (R00714, EC 1.2.1.16, 1.2.1.79). Catalysed by succinate-semialdehyde dehydrogenase / glutarate-semialdehyde dehydrogenase: HF024_03115, HF024_03155, HF024_04705, HF024_16165.

Ornithine biosynthesis, glutamate => ornithine (module M00028, complete in this genome)
1) L-Glutamate <=> N-Acetyl-L-glutamate. Acetyl-CoA + L-Glutamate <=> CoA + N-Acetyl-L-glutamate (R00259, EC 2.3.1.1). Catalysed by glutamate N-acetyltransferase / amino-acid N-acetyltransferase: argJ (HF024_05705); N-acetylglutamate synthase: HF024_17680.
2) N-Acetyl-L-glutamate <=> N-Acetyl-L-glutamate 5-phosphate. ATP + N-Acetyl-L-glutamate <=> ADP + N-Acetyl-L-glutamate 5-phosphate (R02649, EC 2.7.2.8). Catalysed by acetylglutamate kinase: argB (HF024_05710).
3) N-Acetyl-L-glutamate 5-phosphate <=> N-Acetyl-L-glutamate 5-semialdehyde. Reaction R03443.
4) N-Acetyl-L-glutamate 5-semialdehyde <=> N-Acetylornithine. N-Acetylornithine + 2-Oxoglutarate <=> N-Acetyl-L-glutamate 5-semialdehyde + L-Glutamate (R02283, EC 2.6.1.11). Catalysed by acetylornithine/N-succinyldiaminopimelate aminotransferase: HF024_05715.
5) N-Acetylornithine <=> L-Ornithine. N-Acetylornithine + L-Glutamate <=> L-Ornithine + N-Acetyl-L-glutamate (R02282, EC 2.3.1.35). Catalysed by glutamate N-acetyltransferase / amino-acid N-acetyltransferase: argJ.

Methionine degradation (module M00035, complete in this genome)
1) L-Methionine <=> S-Adenosyl-L-methionine. Orthophosphate + Diphosphate + S-Adenosyl-L-methionine <=> ATP + L-Methionine + H2O (R00177, EC 2.5.1.6). Catalysed by S-adenosylmethionine synthetase: HF024_10745.
2) S-Adenosyl-L-methionine <=> S-Adenosyl-L-homocysteine. S-Adenosyl-L-methionine + DNA cytosine <=> S-Adenosyl-L-homocysteine + 5-Methylcytosine in DNA (R04858, EC 2.1.1.37). Catalysed by DNA (cytosine-5)-methyltransferase 1: HF024_13425.
3) S-Adenosyl-L-homocysteine <=> L-Homocysteine. S-Adenosyl-L-homocysteine + H2O <=> Adenosine + L-Homocysteine (R00192, EC 3.13.2.1). Catalysed by adenosylhomocysteinase: HF024_05255.
4) L-Serine + L-Homocysteine <=> L-Cystathionine. L-Serine + L-Homocysteine <=> L-Cystathionine + H2O (R01290, EC 4.2.1.22). Catalysed by cystathionine beta-synthase: HF024_03750, HF024_13135.

Pantothenate biosynthesis, valine/L-aspartate => pantothenate (module M00119, complete in this genome)
1) L-Valine <=> 3-Methyl-2-oxobutanoic acid. Reaction R01214 (HF024_08085), as in step 5 of module M00019.
2) 3-Methyl-2-oxobutanoic acid <=> 2-Dehydropantoate. 5,10-Methylenetetrahydrofolate + 3-Methyl-2-oxobutanoic acid + H2O <=> Tetrahydrofolate + 2-Dehydropantoate (R01226, EC 2.1.2.11). Catalysed by 3-methyl-2-oxobutanoate hydroxymethyltransferase: panB (HF024_11325).
3) 2-Dehydropantoate <=> (R)-Pantoate. Reaction R02472.
4) New starting compound: L-Aspartate <=> beta-Alanine. L-Aspartate <=> beta-Alanine + CO2 (R00489, EC 4.1.1.11, 4.1.1.15). Catalysed by aspartate 1-decarboxylase: HF024_00660; glutamate decarboxylase: HF024_00610.
5) (R)-Pantoate + beta-Alanine <=> Pantothenate. ATP + (R)-Pantoate + beta-Alanine <=> AMP + Diphosphate + Pantothenate (R02473, EC 6.3.2.1). Catalysed by pantoate--beta-alanine ligase: HF024_16005.

Glycine cleavage system (module M00621, complete in this genome)
1) Glycine + Lipoylprotein <=> [Protein]-S8-aminomethyldihydrolipoyllysine + CO2 (R03425, EC 1.4.4.2). Catalysed by glycine cleavage system P protein (glycine dehydrogenase): gcvP (HF024_12245); glycine cleavage system P protein (glycine dehydrogenase) subunit 1: HF024_02650; glycine cleavage system P protein (glycine dehydrogenase) subunit 2: HF024_02655.
2) [Protein]-S8-aminomethyldihydrolipoyllysine + Tetrahydrofolate <=> Dihydrolipoylprotein + 5,10-Methylenetetrahydrofolate + Ammonia (R04125, EC 2.1.2.10). Catalysed by glycine cleavage system T protein (aminomethyltransferase): gcvT (HF024_12255).
3) Dihydrolipoylprotein <=> Lipoylprotein. Dihydrolipoylprotein + NAD+ <=> Lipoylprotein + NADH + H+ (R03815, EC 1.8.1.4). Catalysed by dihydrolipoyl dehydrogenase: lpdA.
4) From the substrate of step 2: Glycine + Tetrahydrofolate <=> Ammonia + 5,10-Methylenetetrahydrofolate. Glycine + Tetrahydrofolate + NAD+ <=> 5,10-Methylenetetrahydrofolate + Ammonia + CO2 + NADH + H+ (R01221, EC 1.4.1.27). Catalysed by glycine cleavage system P protein (glycine dehydrogenase): gcvP; glycine cleavage system P protein (glycine dehydrogenase) subunit 1: HF024_02650; glycine cleavage system P protein (glycine dehydrogenase) subunit 2: HF024_02655; dihydrolipoyl dehydrogenase: lpdA; glycine cleavage system T protein (aminomethyltransferase): gcvT; glycine cleavage system H protein: gcvH (HF024_12250).

Galactose degradation, Leloir pathway, galactose => alpha-D-glucose-1P (module M00632, complete in this genome)
1) D-Galactose <=> alpha-D-Galactose (R10619, EC 5.1.3.3). Catalysed by aldose 1-epimerase: HF024_03140.
2) alpha-D-Galactose <=> alpha-D-Galactose 1-phosphate. ATP + alpha-D-Galactose <=> ADP + alpha-D-Galactose 1-phosphate (R01092, EC 2.7.1.6). Catalysed by galactokinase: galK (HF024_14220).
3) alpha-D-Galactose 1-phosphate + UDP-glucose <=> UDP-alpha-D-galactose + D-Glucose 1-phosphate. UDP-glucose + alpha-D-Galactose 1-phosphate <=> D-Glucose 1-phosphate + UDP-alpha-D-galactose (R00955, EC 2.7.7.12). Catalysed by UDPglucose--hexose-1-phosphate uridylyltransferase: galT (HF024_14215).
4) UDP-alpha-D-galactose <=> UDP-glucose. UDP-glucose <=> UDP-alpha-D-galactose (R00291, EC 5.1.3.2). Catalysed by UDP-glucose 4-epimerase: galE (HF024_05215).

Lipoic acid biosynthesis, plants and bacteria, octanoyl-ACP => dihydrolipoyl-E2/H (module M00881, complete in this genome)
1) Octanoyl-[acp] <=> [Lipoyl-carrier protein E2]-N6-octanoyl-L-lysine. Octanoyl-[acp] + Lipoyl-carrier protein E2 <=> [Lipoyl-carrier protein E2]-N6-octanoyl-L-lysine + Acyl-carrier protein (R12427, EC 2.3.1.181). Catalysed by lipoyl(octanoyl) transferase: lipB (HF024_11285).
2) [Lipoyl-carrier protein E2]-N6-octanoyl-L-lysine <=> Enzyme N6-(dihydrolipoyl)lysine. [Lipoyl-carrier protein E2]-N6-octanoyl-L-lysine + [Fe-S] cluster scaffold protein carrying a [4Fe-4S]2+ cluster + 2 S-Adenosyl-L-methionine + 2 Reduced [2Fe-2S] ferredoxin + 8 H+ <=> Enzyme N6-(dihydrolipoyl)lysine + [Fe-S] cluster scaffold protein + 2 Hydrogen sulfide + 4 Fe2+ + 2 L-Methionine + 2 5'-Deoxyadenosine + 2 Oxidized [2Fe-2S] ferredoxin (R12423, EC 2.8.1.8). Catalysed by lipoyl synthase: lipA (HF024_11290).
3) From the substrate of step 1: Octanoyl-[acp] <=> [Glycine cleavage system H]-N6-octanoyl-L-lysine. Octanoyl-[acp] + Glycine cleavage system H <=> [Glycine cleavage system H]-N6-octanoyl-L-lysine + Acyl-carrier protein (R12428, EC 2.3.1.181). Catalysed by lipoyl(octanoyl) transferase: lipB.
4) [Glycine cleavage system H]-N6-octanoyl-L-lysine <=> Dihydrolipoylprotein. [Glycine cleavage system H]-N6-octanoyl-L-lysine + [Fe-S] cluster scaffold protein carrying a [4Fe-4S]2+ cluster + 2 S-Adenosyl-L-methionine + 2 Reduced [2Fe-2S] ferredoxin + 8 H+ <=> Dihydrolipoylprotein + [Fe-S] cluster scaffold protein + 2 Hydrogen sulfide + 4 Fe2+ + 2 L-Methionine + 2 5'-Deoxyadenosine + 2 Oxidized [2Fe-2S] ferredoxin (R12424, EC 2.8.1.8). Catalysed by lipoyl synthase: lipA.

Serine biosynthesis, glycerate-3P => serine (module M00020, complete in this genome)
1) 3-Phospho-D-glycerate <=> 3-Phosphonooxypyruvate. 3-Phospho-D-glycerate + NAD+ <=> 3-Phosphonooxypyruvate + NADH + H+ (R01513, EC 1.1.1.95). Catalysed by D-3-phosphoglycerate dehydrogenase / 2-oxoglutarate reductase: HF024_03335, HF024_08055.
2) 3-Phosphonooxypyruvate <=> O-Phospho-L-serine. O-Phospho-L-serine + 2-Oxoglutarate <=> 3-Phosphonooxypyruvate + L-Glutamate (R04173, EC 2.6.1.52). Catalysed by phosphoserine aminotransferase: HF024_13550.
3) O-Phospho-L-serine <=> L-Serine. O-Phospho-L-serine + H2O <=> L-Serine + Orthophosphate (R00582, EC 3.1.3.3). Catalysed by phosphoserine phosphatase: serB (HF024_10255).

Proline biosynthesis, glutamate => proline (module M00015, complete in this genome)
1) L-Glutamate <=> L-Glutamyl 5-phosphate. ATP + L-Glutamate <=> ADP + L-Glutamyl 5-phosphate (R00239, EC 2.7.2.11). Catalysed by glutamate 5-kinase: proB (HF024_09200).
2) L-Glutamyl 5-phosphate <=> L-Glutamate 5-semialdehyde. L-Glutamate 5-semialdehyde + Orthophosphate + NADP+ <=> L-Glutamyl 5-phosphate + NADPH + H+ (R03313, EC 1.2.1.41). Catalysed by glutamate-5-semialdehyde dehydrogenase: HF024_09205.
3) L-Glutamate 5-semialdehyde <=> (S)-1-Pyrroline-5-carboxylate. L-Glutamate 5-semialdehyde <=> (S)-1-Pyrroline-5-carboxylate + H2O (R03314). Non-enzymatic.
4) (S)-1-Pyrroline-5-carboxylate <=> L-Proline. L-Proline + NADP+ <=> (S)-1-Pyrroline-5-carboxylate + NADPH + H+ (R01251, EC 1.5.1.2). Catalysed by pyrroline-5-carboxylate reductase: HF024_02805.

Coenzyme A biosynthesis, pantothenate => CoA (module M00120, complete in this genome)
1) Pantothenate <=> D-4'-Phosphopantothenate. Reaction R03018.
2) D-4'-Phosphopantothenate <=> (R)-4'-Phosphopantothenoyl-L-cysteine. CTP + D-4'-Phosphopantothenate + L-Cysteine <=> CMP + Diphosphate + (R)-4'-Phosphopantothenoyl-L-cysteine (R04231, EC 6.3.2.5). Catalysed by phosphopantothenoylcysteine decarboxylase / phosphopantothenate---cysteine ligase: HF024_10750.
3) (R)-4'-Phosphopantothenoyl-L-cysteine <=> Pantetheine 4'-phosphate. (R)-4'-Phosphopantothenoyl-L-cysteine <=> Pantetheine 4'-phosphate + CO2 (R03269, EC 4.1.1.36). Catalysed by phosphopantothenoylcysteine decarboxylase / phosphopantothenate---cysteine ligase: HF024_10750.
4) Pantetheine 4'-phosphate <=> Dephospho-CoA. ATP + Pantetheine 4'-phosphate <=> Diphosphate + Dephospho-CoA (R03035, EC 2.7.7.3). Catalysed by pantetheine-phosphate adenylyltransferase: coaD (HF024_08365).
5) Dephospho-CoA <=> CoA. Reaction R00130.

UDP-Glc biosynthesis, Glc => UDP-Glc (module M00549, complete in this genome)
1) alpha-D-Glucose <=> alpha-D-Glucose 6-phosphate. Reaction R01786 (HF024_00685), as in step 1 of module M00001.
2) alpha-D-Glucose 6-phosphate <=> D-Glucose 1-phosphate. D-Glucose 1-phosphate <=> alpha-D-Glucose 6-phosphate (R00959, EC 5.4.2.2). Catalysed by phosphoglucomutase: HF024_01530.
3) D-Glucose 1-phosphate <=> UDP-glucose. UTP + D-Glucose 1-phosphate <=> Diphosphate + UDP-glucose (R00289, EC 2.7.7.9). Catalysed by UTP--glucose-1-phosphate uridylyltransferase: galU (HF024_13255), galU (HF024_17690).

Leucine biosynthesis, 2-oxoisovalerate => 2-oxoisocaproate (module M00432, complete in this genome)
1) 3-Methyl-2-oxobutanoic acid + Acetyl-CoA <=> alpha-Isopropylmalate. alpha-Isopropylmalate + CoA <=> Acetyl-CoA + 3-Methyl-2-oxobutanoic acid + H2O (R01213, EC 2.3.3.13). Catalysed by 2-isopropylmalate synthase: leuA (HF024_09550), HF024_13360.
2) alpha-Isopropylmalate => (2R,3S)-3-Isopropylmalate. alpha-Isopropylmalate <=> 2-Isopropylmaleate + H2O (R03968, EC 4.2.1.33). Catalysed by 3-isopropylmalate/(R)-2-methylmalate dehydratase large subunit: leuC (HF024_08290); 3-isopropylmalate/(R)-2-methylmalate dehydratase small subunit: leuD (HF024_08295). Then: (2R,3S)-3-Isopropylmalate <=> 2-Isopropylmaleate + H2O (R04001, EC 4.2.1.33). Catalysed by 3-isopropylmalate/(R)-2-methylmalate dehydratase large subunit: leuC; 3-isopropylmalate/(R)-2-methylmalate dehydratase small subunit: leuD.
3) (2R,3S)-3-Isopropylmalate <=> 4-Methyl-2-oxopentanoate. Reaction R04426 then R01652.

dTDP-L-Rha biosynthesis, Glc-1P => dTDP-L-Rha (module M00793, complete in this genome)
1) D-Glucose 1-phosphate <=> dTDP-glucose. dTTP + D-Glucose 1-phosphate <=> Diphosphate + dTDP-glucose (R02328, EC 2.7.7.24). Catalysed by glucose-1-phosphate thymidylyltransferase: rfbA (HF024_05075).
2) dTDP-glucose <=> dTDP-4-oxo-6-deoxy-D-glucose. dTDP-glucose <=> dTDP-4-oxo-6-deoxy-D-glucose + H2O (R06513, EC 4.2.1.46). Catalysed by dTDP-glucose 4,6-dehydratase: rfbB (HF024_05060).
3) dTDP-4-oxo-6-deoxy-D-glucose <=> dTDP-4-dehydro-beta-L-rhamnose. Reaction R06514.
4) dTDP-4-dehydro-beta-L-rhamnose <=> dTDP-L-rhamnose. dTDP-L-rhamnose + NADP+ <=> dTDP-4-dehydro-beta-L-rhamnose + NADPH + H+ (R02777, EC 1.1.1.133). Catalysed by dTDP-4-dehydrorhamnose reductase: rfbD (HF024_05055).

Pyrimidine deoxyribonucleotide biosynthesis, UDP => dTTP (module M00938, complete in this genome)
1) UDP <=> dUDP. Reaction R02018.
2) dUDP <=> dUTP. ATP + dUDP <=> ADP + dUTP (R02331, EC 2.7.4.6). Catalysed by nucleoside-diphosphate kinase: ndk (HF024_09165).
3) dUTP <=> dUMP. dUTP + H2O <=> dUMP + Diphosphate (R02100, EC 3.6.1.23). Catalysed by dUTP diphosphatase: dut (HF024_11165).
4) dUMP <=> dTMP. Reaction R02101 or R06613.
5) dTMP <=> dTDP. Reaction R02094.
6) dTDP <=> dTTP. ATP + dTDP <=> ADP + dTTP (R02093, EC 2.7.4.6). Catalysed by nucleoside-diphosphate kinase: ndk.

UDP-MurNAc biosynthesis, Fru-6P => UDP-MurNAc (module M00995, complete in this genome)
1) D-Fructose 6-phosphate <=> D-Glucosamine 6-phosphate. Reaction R00768.
2) D-Glucosamine 6-phosphate <=> alpha-D-Glucosamine 1-phosphate. Reaction R02060.
3) alpha-D-Glucosamine 1-phosphate <=> N-Acetyl-alpha-D-glucosamine 1-phosphate. Acetyl-CoA + alpha-D-Glucosamine 1-phosphate <=> CoA + N-Acetyl-alpha-D-glucosamine 1-phosphate (R05332, EC 2.3.1.157). Catalysed by bifunctional UDP-N-acetylglucosamine pyrophosphorylase / glucosamine-1-phosphate N-acetyltransferase: glmU (HF024_12855).
4) N-Acetyl-alpha-D-glucosamine 1-phosphate <=> UDP-N-acetyl-alpha-D-glucosamine. UTP + N-Acetyl-alpha-D-glucosamine 1-phosphate <=> Diphosphate + UDP-N-acetyl-alpha-D-glucosamine (R00416, EC 2.7.7.23). Catalysed by bifunctional UDP-N-acetylglucosamine pyrophosphorylase / glucosamine-1-phosphate N-acetyltransferase: glmU.
5) UDP-N-acetyl-alpha-D-glucosamine <=> UDP-N-acetyl-3-(1-carboxyvinyl)-D-glucosamine. Phosphoenolpyruvate + UDP-N-acetyl-alpha-D-glucosamine <=> UDP-N-acetyl-3-(1-carboxyvinyl)-D-glucosamine + Orthophosphate (R00660, EC 2.5.1.7). Catalysed by UDP-N-acetylglucosamine 1-carboxyvinyltransferase: murA (HF024_08300).
6) UDP-N-acetyl-3-(1-carboxyvinyl)-D-glucosamine <=> UDP-N-acetylmuramate. Reaction R03191 or R03192.

Cysteine biosynthesis, serine => cysteine (module M00021, complete in this genome)
1) L-Serine <=> O-Acetyl-L-serine. L-Serine + Acetyl-CoA <=> O-Acetyl-L-serine + CoA (R00586, EC 2.3.1.30). Catalysed by serine O-acetyltransferase: cysE (HF024_06565).
2) O-Acetyl-L-serine + Hydrogen sulfide <=> L-Cysteine. O-Acetyl-L-serine + Hydrogen sulfide <=> L-Cysteine + Acetate (R00897, EC 2.5.1.47). Catalysed by cysteine synthase: cysK (HF024_06570).

Adenine ribonucleotide biosynthesis, IMP => ADP,ATP (module M00049, complete in this genome)
1) IMP <=> N6-(1,2-Dicarboxyethyl)-AMP. Reaction R01135.
2) N6-(1,2-Dicarboxyethyl)-AMP <=> AMP. N6-(1,2-Dicarboxyethyl)-AMP <=> Fumarate + AMP (R01083, EC 4.3.2.2). Catalysed by adenylosuccinate lyase: purB.
3) AMP => ADP. Reaction R00127 or R00333.
4) ADP <=> ATP. ATP + NDP <=> ADP + Nucleoside triphosphate (R00331, EC 2.7.4.6). Catalysed by nucleoside-diphosphate kinase: ndk.

Phosphate acetyltransferase-acetate kinase pathway, acetyl-CoA => acetate (module M00579, complete in this genome)
1) Acetyl-CoA <=> Acetyl phosphate. Acetyl-CoA + Orthophosphate <=> CoA + Acetyl phosphate (R00230, EC 2.3.1.8). Catalysed by phosphate acetyltransferase: pta (HF024_04420).
2) Acetyl phosphate <=> Acetate. ATP + Acetate <=> ADP + Acetyl phosphate (R00315, EC 2.7.2.1). Catalysed by acetate kinase: HF024_04425.

Proline degradation, proline => glutamate (module M00970, complete in this genome)
1) L-Proline <=> (S)-1-Pyrroline-5-carboxylate. L-Proline + Quinone <=> (S)-1-Pyrroline-5-carboxylate + Hydroquinone (R01253, EC 1.5.5.2). Catalysed by RHH-type transcriptional regulator, proline utilization regulon repressor / proline dehydrogenase / delta 1-pyrroline-5-carboxylate dehydrogenase: HF024_01255.
2) (S)-1-Pyrroline-5-carboxylate <=> L-Glutamate 5-semialdehyde. L-Glutamate 5-semialdehyde <=> (S)-1-Pyrroline-5-carboxylate + H2O (R03314). Non-enzymatic.
3) L-Glutamate 5-semialdehyde <=> L-Glutamate. L-Glutamate 5-semialdehyde + NADP+ + H2O <=> L-Glutamate + NADPH + H+ (R13148, EC 1.2.1.88). Catalysed by RHH-type transcriptional regulator, proline utilization regulon repressor / proline dehydrogenase / delta 1-pyrroline-5-carboxylate dehydrogenase: HF024_01255.

GDP-Man biosynthesis, Fru-6P => GDP-Man (module M01000, complete in this genome)
1) D-Fructose 6-phosphate <=> D-Mannose 6-phosphate. D-Mannose 6-phosphate <=> D-Fructose 6-phosphate (R00772, EC 5.3.1.8). Catalysed by mannose-6-phosphate isomerase: manA (HF024_05205).
2) D-Mannose 6-phosphate <=> D-Mannose 1-phosphate. Reaction R01818.
3) D-Mannose 1-phosphate <=> GDP-mannose. GTP + D-Mannose 1-phosphate <=> Diphosphate + GDP-mannose (R00885, EC 2.7.7.13). Catalysed by mannose-1-phosphate guanylyltransferase: HF024_04865.

Tetrahydrofolate biosynthesis, GTP => THF (module M00126, partly present)
1) GTP <=> Formamidopyrimidine nucleoside triphosphate. GTP + H2O <=> Formamidopyrimidine nucleoside triphosphate (R00428, EC 3.5.4.16). Catalysed by GTP cyclohydrolase IA: folE (HF024_16045).
2) Formamidopyrimidine nucleoside triphosphate <=> 2,5-Diaminopyrimidine nucleoside triphosphate. Formamidopyrimidine nucleoside triphosphate + H2O <=> 2,5-Diaminopyrimidine nucleoside triphosphate + Formate (R05046, EC 3.5.4.16). Catalysed by GTP cyclohydrolase IA: folE.
3) 2,5-Diaminopyrimidine nucleoside triphosphate <=> 2,5-Diamino-6-(5'-triphosphoryl-3',4'-trihydroxy-2'-oxopentyl)-amino-4-oxopyrimidine (R05048, EC 3.5.4.16). Catalysed by GTP cyclohydrolase IA: folE.
4) 2,5-Diamino-6-(5'-triphosphoryl-3',4'-trihydroxy-2'-oxopentyl)-amino-4-oxopyrimidine <=> 7,8-Dihydroneopterin 3'-triphosphate. 7,8-Dihydroneopterin 3'-triphosphate + H2O <=> 2,5-Diamino-6-(5'-triphosphoryl-3',4'-trihydroxy-2'-oxopentyl)-amino-4-oxopyrimidine (R04639, EC 3.5.4.16). Catalysed by GTP cyclohydrolase IA: folE.
5) 7,8-Dihydroneopterin 3'-triphosphate <=> Dihydroneopterin phosphate. Reaction R04638.
6) Dihydroneopterin phosphate <=> 7,8-Dihydroneopterin. Reaction R04621.
7) 7,8-Dihydroneopterin <=> 6-(Hydroxymethyl)-7,8-dihydropterin. 7,8-Dihydroneopterin <=> Glycolaldehyde + 6-(Hydroxymethyl)-7,8-dihydropterin (R03504, EC 4.1.2.25). Catalysed by 7,8-dihydroneopterin aldolase/epimerase/oxygenase: folB (HF024_16035).
8) 6-(Hydroxymethyl)-7,8-dihydropterin <=> 6-Hydroxymethyl-7,8-dihydropterin diphosphate. ATP + 6-(Hydroxymethyl)-7,8-dihydropterin <=> AMP + 6-Hydroxymethyl-7,8-dihydropterin diphosphate (R03503, EC 2.7.6.3). Catalysed by 2-amino-4-hydroxy-6-hydroxymethyldihydropteridine diphosphokinase: folK (HF024_16030).
9) From the product of step 7: 6-(Hydroxymethyl)-7,8-dihydropterin <=> Dihydropteroate. 6-(Hydroxymethyl)-7,8-dihydropterin + 4-Aminobenzoate <=> Dihydropteroate + H2O (R03066, EC 2.5.1.15). Catalysed by dihydropteroate synthase: folP (HF024_13600), folP (HF024_16040).
10) From the product of step 8: 6-Hydroxymethyl-7,8-dihydropterin diphosphate <=> Dihydropteroate. 6-Hydroxymethyl-7,8-dihydropterin diphosphate + 4-Aminobenzoate <=> Diphosphate + Dihydropteroate (R03067, EC 2.5.1.15). Catalysed by dihydropteroate synthase: folP.
11) Dihydropteroate <=> Dihydrofolate. ATP + Dihydropteroate + L-Glutamate <=> ADP + Orthophosphate + Dihydrofolate (R02237, EC 6.3.2.12, 6.3.2.17). Catalysed by dihydrofolate synthase / folylpolyglutamate synthase: HF024_09155.
12) Dihydrofolate <=> Tetrahydrofolate. Tetrahydrofolate + NAD+ <=> Dihydrofolate + NADH + H+ (R00936, EC 1.5.1.3). Catalysed by dihydrofolate reductase: HF024_11400. Alternatively: Tetrahydrofolate + NADP+ <=> Dihydrofolate + NADPH + H+ (R00939, EC 1.5.1.3). Catalysed by dihydrofolate reductase: HF024_11400.

Menaquinone biosynthesis, chorismate (+ polyprenyl-PP) => menaquinol (module M00116, partly present)
1) Chorismate <=> Isochorismate (R01717, EC 5.4.4.2). Catalysed by menaquinone-specific isochorismate synthase: HF024_02875.
2) Isochorismate <=> 2-Succinyl-5-enolpyruvyl-6-hydroxy-3-cyclohexene-1-carboxylate. Isochorismate + 2-Oxoglutarate <=> 2-Succinyl-5-enolpyruvyl-6-hydroxy-3-cyclohexene-1-carboxylate + CO2 (R08165, EC 2.2.1.9). Catalysed by 2-succinyl-5-enolpyruvyl-6-hydroxy-3-cyclohexene-1-carboxylate synthase: menD (HF024_01215).
3) 2-Succinyl-5-enolpyruvyl-6-hydroxy-3-cyclohexene-1-carboxylate <=> (1R,6R)-6-Hydroxy-2-succinylcyclohexa-2,4-diene-1-carboxylate. Reaction R08166.
4) (1R,6R)-6-Hydroxy-2-succinylcyclohexa-2,4-diene-1-carboxylate <=> 2-Succinylbenzoate. 2-Succinylbenzoate + H2O <=> (1R,6R)-6-Hydroxy-2-succinylcyclohexa-2,4-diene-1-carboxylate (R04031, EC 4.2.1.113). Catalysed by o-succinylbenzoate synthase: HF024_01185, menC (HF024_18550).
5) 2-Succinylbenzoate <=> 2-Succinylbenzoyl-CoA. ATP + 2-Succinylbenzoate + CoA <=> AMP + Diphosphate + 2-Succinylbenzoyl-CoA (R04030, EC 6.2.1.26). Catalysed by o-succinylbenzoate---CoA ligase: HF024_01195.
6) 2-Succinylbenzoyl-CoA <=> 1,4-Dihydroxy-2-naphthoyl-CoA. 2-Succinylbenzoyl-CoA <=> 1,4-Dihydroxy-2-naphthoyl-CoA + H2O (R07263, EC 4.1.3.36). Catalysed by naphthoate synthase: HF024_01190.
7) 1,4-Dihydroxy-2-naphthoyl-CoA <=> 1,4-Dihydroxy-2-naphthoate. Reaction R07262.
8) 1,4-Dihydroxy-2-naphthoate + all-trans-Polyprenyl diphosphate <=> Demethylmenaquinol. all-trans-Polyprenyl diphosphate + 1,4-Dihydroxy-2-naphthoate <=> Demethylmenaquinol + Diphosphate + CO2 (R10757, EC 2.5.1.74). Catalysed by 1,4-dihydroxy-2-naphthoate polyprenyltransferase: HF024_01200.
9) Demethylmenaquinol <=> Menaquinol. Demethylmenaquinol + S-Adenosyl-L-methionine <=> Menaquinol + S-Adenosyl-L-homocysteine (R09736, EC 2.1.1.163). Catalysed by demethylmenaquinone methyltransferase / 2-methoxy-6-polyprenyl-1,4-benzoquinol methylase: ubiE (HF024_02880).

Tryptophan biosynthesis, chorismate => tryptophan (module M00023, partly present)
1) Chorismate <=> Anthranilate. Chorismate + Ammonia <=> Anthranilate + Pyruvate + H2O (R00985, EC 4.1.3.27). Catalysed by anthranilate synthase component I: HF024_10645. Alternatively: Chorismate + L-Glutamine <=> Anthranilate + Pyruvate + L-Glutamate (R00986, EC 4.1.3.27). Catalysed by anthranilate synthase component I: HF024_10645.
2) Anthranilate <=> N-(5-Phospho-D-ribosyl)anthranilate. N-(5-Phospho-D-ribosyl)anthranilate + Diphosphate <=> Anthranilate + 5-Phospho-alpha-D-ribose 1-diphosphate (R01073, EC 2.4.2.18). Catalysed by anthranilate phosphoribosyltransferase: trpD (HF024_11445).
3) N-(5-Phospho-D-ribosyl)anthranilate <=> 1-(2-Carboxyphenylamino)-1-deoxy-D-ribulose 5-phosphate (R03509, EC 5.3.1.24). Catalysed by phosphoribosyl isomerase A: priA.
4) 1-(2-Carboxyphenylamino)-1-deoxy-D-ribulose 5-phosphate <=> Indoleglycerol phosphate. 1-(2-Carboxyphenylamino)-1-deoxy-D-ribulose 5-phosphate <=> Indoleglycerol phosphate + CO2 + H2O (R03508, EC 4.1.1.48). Catalysed by indole-3-glycerol phosphate synthase: trpC (HF024_10630).
5) Indoleglycerol phosphate <=> L-Tryptophan. L-Serine + Indoleglycerol phosphate <=> L-Tryptophan + D-Glyceraldehyde 3-phosphate + H2O (R02722, EC 4.2.1.20). Catalysed by tryptophan synthase alpha chain: HF024_10620; tryptophan synthase beta chain: trpB (HF024_10625).

Trehalose biosynthesis, D-glucose-1P => trehalose (module M00565, partly present)
1) D-Glucose 1-phosphate <=> ADP-glucose. ATP + D-Glucose 1-phosphate <=> Diphosphate + ADP-glucose (R00948, EC 2.7.7.27). Catalysed by glucose-1-phosphate adenylyltransferase: HF024_10250.
2) ADP-glucose <=> Amylose. Reaction R02421.
3) Amylose <=> Starch (R02110, EC 2.4.1.18). Catalysed by 1,4-alpha-glucan branching enzyme: glgB (HF024_08645).
4) Starch <=> Maltodextrin. Starch + n H2O <=> (n+1) Maltodextrin (R11261, EC 3.2.1.68). Catalysed by isoamylase: glgX (HF024_02495).
5) Maltodextrin <=> 1-alpha-D-[(1->4)-alpha-D-Glucosyl](n-1)-alpha-D-glucopyranoside (R01824, EC 5.4.99.15). Catalysed by (1->4)-alpha-D-glucan 1-alpha-D-glucosylmutase: treY (HF024_02505).
6) 1-alpha-D-[(1->4)-alpha-D-Glucosyl](n-1)-alpha-D-glucopyranoside <=> alpha,alpha-Trehalose. 1-alpha-D-[(1->4)-alpha-D-Glucosyl](n-1)-alpha-D-glucopyranoside + H2O <=> alpha,alpha-Trehalose + Maltodextrin (R11256, EC 3.2.1.141). Catalysed by maltooligosyltrehalose trehalohydrolase: treZ (HF024_02500).

Phenylacetate degradation, phenylaxetate => acetyl-CoA/succinyl-CoA (module M00878, partly present)
1) Phenylacetic acid <=> Phenylacetyl-CoA. ATP + Phenylacetic acid + CoA <=> AMP + Diphosphate + Phenylacetyl-CoA (R02539, EC 6.2.1.30). Catalysed by phenylacetate-CoA ligase: paaF (HF024_13705).
2) Phenylacetyl-CoA <=> 2-(1,2-Epoxy-1,2-dihydrophenyl)acetyl-CoA. Phenylacetyl-CoA + Oxygen + NADPH + H+ <=> 2-(1,2-Epoxy-1,2-dihydrophenyl)acetyl-CoA + H2O + NADP+ (R09838, EC 1.14.13.149). Catalysed by ring-1,2-phenylacetyl-CoA epoxidase subunit PaaA: paaA (HF024_13715); ring-1,2-phenylacetyl-CoA epoxidase subunit PaaB: paaB (HF024_13720); ring-1,2-phenylacetyl-CoA epoxidase subunit PaaC: paaC (HF024_13725); ring-1,2-phenylacetyl-CoA epoxidase subunit PaaD: paaJ (HF024_13730); ring-1,2-phenylacetyl-CoA epoxidase subunit PaaE: paaK (HF024_13735).
3) 2-(1,2-Epoxy-1,2-dihydrophenyl)acetyl-CoA <=> 2-Oxepin-2(3H)-ylideneacetyl-CoA. Reaction R09837.
4) 2-Oxepin-2(3H)-ylideneacetyl-CoA <=> 3-Oxo-5,6-dehydrosuberyl-CoA semialdehyde. 2-Oxepin-2(3H)-ylideneacetyl-CoA + H2O <=> 3-Oxo-5,6-dehydrosuberyl-CoA semialdehyde (R09836, EC 3.3.2.12). Catalysed by oxepin-CoA hydrolase / 3-oxo-5,6-dehydrosuberyl-CoA semialdehyde dehydrogenase: paaZ (HF024_13695).
5) 3-Oxo-5,6-dehydrosuberyl-CoA semialdehyde <=> 3-Oxo-5,6-dehydrosuberyl-CoA. 3-Oxo-5,6-dehydrosuberyl-CoA semialdehyde + NADP+ + H2O <=> 3-Oxo-5,6-dehydrosuberyl-CoA + NADPH + H+ (R09820, EC 1.2.1.91). Catalysed by oxepin-CoA hydrolase / 3-oxo-5,6-dehydrosuberyl-CoA semialdehyde dehydrogenase: paaZ.
6) 3-Oxo-5,6-dehydrosuberyl-CoA <=> 5-Carboxy-2-pentenoyl-CoA. Reaction R09839.
7) 5-Carboxy-2-pentenoyl-CoA <=> (3S)-3-Hydroxyadipyl-CoA. Reaction R06942.
8) (3S)-3-Hydroxyadipyl-CoA <=> 3-Oxoadipyl-CoA. (3S)-3-Hydroxyadipyl-CoA + NAD+ <=> 3-Oxoadipyl-CoA + NADH + H+ (R06941, EC 1.1.1.157). Catalysed by 3-hydroxybutyryl-CoA dehydrogenase: HF024_13690.
9) 3-Oxoadipyl-CoA <=> Succinyl-CoA. Reaction R00829.

Deoxyribonucleotide biosynthesis, ADP/GDP/CDP/UDP => dATP/dGTP/dCTP/dUTP (module M00053, partly present)
1) ADP <=> dADP. Reaction R02017.
2) dADP <=> dATP. ATP + dADP <=> ADP + dATP (R01137, EC 2.7.4.6). Catalysed by nucleoside-diphosphate kinase: ndk.
3) New starting compound: GDP <=> dGDP. Reaction R02019.
4) dGDP <=> dGTP. ATP + dGDP <=> ADP + dGTP (R01857, EC 2.7.4.6). Catalysed by nucleoside-diphosphate kinase: ndk.
5) New starting compound: CDP <=> dCDP. Reaction R02024.
6) dCDP <=> dCTP. ATP + dCDP <=> ADP + dCTP (R02326, EC 2.7.4.6). Catalysed by nucleoside-diphosphate kinase: ndk.
7) New starting compound: UDP <=> dUDP. Reaction R02018.
8) dUDP <=> dUTP. Reaction R02331 (ndk), as in step 2 of module M00938.

Molybdenum cofactor biosynthesis, GTP => molybdenum cofactor (module M00880, partly present)
1) GTP <=> (8S)-3',8-Cyclo-7,8-dihydroguanosine 5'-triphosphate. GTP + S-Adenosyl-L-methionine + Reduced acceptor <=> (8S)-3',8-Cyclo-7,8-dihydroguanosine 5'-triphosphate + 5'-Deoxyadenosine + L-Methionine + Acceptor (R09394, EC 4.1.99.22). Catalysed by GTP 3',8-cyclase: moaA (HF024_07095).
2) (8S)-3',8-Cyclo-7,8-dihydroguanosine 5'-triphosphate <=> Precursor Z. (8S)-3',8-Cyclo-7,8-dihydroguanosine 5'-triphosphate + H2O <=> Precursor Z + Diphosphate (R11372, EC 4.6.1.17). Catalysed by cyclic pyranopterin monophosphate synthase: HF024_07135.
3) Precursor Z <=> Molybdopterin. Precursor Z + 2 Thiocarboxy-[sulfur-carrier protein] <=> Molybdopterin + 2 Sulfur-carrier protein (R09395, EC 2.8.1.12). Catalysed by molybdopterin synthase catalytic subunit: HF024_07130.
4) Molybdopterin <=> Adenylated molybdopterin. Reaction R09726.
